Pathway: Degradation of aromatic compounds - Psychrobacter sp. G
KEGG pathway pso01220
Organism: Psychrobacter sp. G (Prokaryotes > Bacteria > other Gammaproteobacteria > Psychrobacter)
Derived from the reference map by orthology, which does not show that the pathway is active here.
Class: Pathway map

Microorganisms are known to be capable of degrading diverse chemical substances including man-made chemicals in the environment that are mostly aromatic compounds. This diagram illustrates combination patterns of reaction modules for biodegradation of aromatic compounds, consisting of three main types of ring dihydroxylation modules, followed by meta- or ortho-cleavage modules, together with an optional preprocessing module for converting methyl group to carboxyl group on the aromatic ring.

Benzoate degradation, benzoate => catechol / methylbenzoate => methylcatechol (module M00551, complete in this genome)
(1) Benzoate => (1R,6S)-1,6-Dihydroxycyclohexa-2,4-diene-1-carboxylate. Benzoate + NADH + H+ + Oxygen <=> (1R,6S)-1,6-Dihydroxycyclohexa-2,4-diene-1-carboxylate + NAD+ (R05621, EC 1.14.12.10). Catalysed by benzoate/toluate 1,2-dioxygenase subunit alpha: PSYCG_06680; benzoate/toluate 1,2-dioxygenase subunit beta: PSYCG_06675; benzoate/toluate 1,2-dioxygenase reductase component: PSYCG_06670.
(2) (1R,6S)-1,6-Dihydroxycyclohexa-2,4-diene-1-carboxylate => Catechol. (1R,6S)-1,6-Dihydroxycyclohexa-2,4-diene-1-carboxylate + NAD+ <=> Catechol + NADH + CO2 + H+ (R00813, EC 1.3.1.25). Catalysed by dihydroxycyclohexadiene carboxylate dehydrogenase: benD (PSYCG_06665).
(3) New starting compound: Toluate => cis-1,2-Dihydroxy-4-methylcyclohexa-3,5-diene-1-carboxylate. Toluate + Oxygen + NADH + H+ <=> cis-1,2-Dihydroxy-4-methylcyclohexa-3,5-diene-1-carboxylate + NAD+ (R05290, EC 1.14.12.-). Catalysed by benzoate/toluate 1,2-dioxygenase subunit alpha: PSYCG_06680; benzoate/toluate 1,2-dioxygenase subunit beta: PSYCG_06675; benzoate/toluate 1,2-dioxygenase reductase component: PSYCG_06670.
(4) cis-1,2-Dihydroxy-4-methylcyclohexa-3,5-diene-1-carboxylate => 4-Methylcatechol. cis-1,2-Dihydroxy-4-methylcyclohexa-3,5-diene-1-carboxylate + NAD+ <=> 4-Methylcatechol + CO2 + NADH + H+ (R05292, EC 1.3.1.67). Catalysed by dihydroxycyclohexadiene carboxylate dehydrogenase: benD.
(5) New starting compound: o-Toluate => 1,2-Dihydroxy-6-methylcyclohexa-3,5-dienecarboxylate. o-Toluate + Oxygen + NADH + H+ <=> 1,2-Dihydroxy-6-methylcyclohexa-3,5-dienecarboxylate + NAD+ (R05428, EC 1.14.12.-). Catalysed by benzoate/toluate 1,2-dioxygenase subunit alpha: PSYCG_06680; benzoate/toluate 1,2-dioxygenase subunit beta: PSYCG_06675; benzoate/toluate 1,2-dioxygenase reductase component: PSYCG_06670.
(6) 1,2-Dihydroxy-6-methylcyclohexa-3,5-dienecarboxylate => 2,3-Dihydroxytoluene. 1,2-Dihydroxy-6-methylcyclohexa-3,5-dienecarboxylate + NAD+ <=> 2,3-Dihydroxytoluene + NADH + CO2 + H+ (R05314, EC 1.3.1.68). Catalysed by dihydroxycyclohexadiene carboxylate dehydrogenase: benD.
(7) New starting compound: m-Methylbenzoate => 1,6-Dihydroxy-5-methylcyclohexa-2,4-dienecarboxylate. m-Methylbenzoate + NADH + Oxygen + H+ <=> 1,6-Dihydroxy-5-methylcyclohexa-2,4-dienecarboxylate + NAD+ (R05665, EC 1.14.12.-). Catalysed by benzoate/toluate 1,2-dioxygenase subunit alpha: PSYCG_06680; benzoate/toluate 1,2-dioxygenase subunit beta: PSYCG_06675; benzoate/toluate 1,2-dioxygenase reductase component: PSYCG_06670.
(8) 1,6-Dihydroxy-5-methylcyclohexa-2,4-dienecarboxylate => 2,3-Dihydroxytoluene. 1,6-Dihydroxy-5-methylcyclohexa-2,4-dienecarboxylate + NAD+ <=> 2,3-Dihydroxytoluene + CO2 + NADH + H+ (R05309, EC 1.3.1.-). Catalysed by dihydroxycyclohexadiene carboxylate dehydrogenase: benD.

Catechol ortho-cleavage, catechol => 3-oxoadipate (module M00568, complete in this genome)
(1) Catechol => cis,cis-Muconate. Catechol + Oxygen <=> cis,cis-Muconate (R00817, EC 1.13.11.1). Catalysed by catechol 1,2-dioxygenase: PSYCG_06685.
(2) cis,cis-Muconate <=> (S)-5-Oxo-2,5-dihydrofuran-2-acetate (R06989, EC 5.5.1.1). Catalysed by muconate cycloisomerase: PSYCG_06695.
(3) (S)-5-Oxo-2,5-dihydrofuran-2-acetate <=> 2-Oxo-2,3-dihydrofuran-5-acetate (R06990, EC 5.3.3.4). Catalysed by muconolactone D-isomerase: PSYCG_06690.
(4) 2-Oxo-2,3-dihydrofuran-5-acetate => 3-Oxoadipate. 2-Oxo-2,3-dihydrofuran-5-acetate + H2O <=> 3-Oxoadipate (R02991, EC 3.1.1.24). Catalysed by 3-oxoadipate enol-lactonase: PSYCG_04255, PSYCG_06640.

Further reactions
- 5-Carboxymethyl-2-hydroxymuconate <=> 5-Carboxy-2-oxohept-3-enedioate (R04379, EC 5.3.3.10). Catalysed by 5-carboxymethyl-2-hydroxymuconate isomerase: PSYCG_00940.
- 4-Methylcatechol => 3-Methyl-cis,cis-hexadienedioate. 4-Methylcatechol + Oxygen <=> 3-Methyl-cis,cis-hexadienedioate (R05299, EC 1.13.11.1). Catalysed by catechol 1,2-dioxygenase: PSYCG_06685.
- 3-Methyl-cis,cis-hexadienedioate <=> 3-Methylmuconolactone (R09229, EC 5.5.1.1). Catalysed by muconate cycloisomerase: PSYCG_06695.
- Toluate => cis-1,2-Dihydroxy-4-methylcyclohexa-3,5-diene-1-carboxylate. Toluate + Oxygen + NADPH + H+ <=> cis-1,2-Dihydroxy-4-methylcyclohexa-3,5-diene-1-carboxylate + NADP+ (R05291, EC 1.14.12.-). Catalysed by benzoate/toluate 1,2-dioxygenase subunit alpha: PSYCG_06680; benzoate/toluate 1,2-dioxygenase subunit beta: PSYCG_06675; benzoate/toluate 1,2-dioxygenase reductase component: PSYCG_06670.
- cis-1,2-Dihydroxy-4-methylcyclohexa-3,5-diene-1-carboxylate => 4-Methylcatechol. cis-1,2-Dihydroxy-4-methylcyclohexa-3,5-diene-1-carboxylate + NADP+ <=> 4-Methylcatechol + CO2 + NADPH + H+ (R05293, EC 1.3.1.67). Catalysed by dihydroxycyclohexadiene carboxylate dehydrogenase: benD.
- 2-Carboxy-2,5-dihydro-5-oxofuran-2-acetate => 2-Oxo-2,3-dihydrofuran-5-acetate. 2-Carboxy-2,5-dihydro-5-oxofuran-2-acetate <=> 2-Oxo-2,3-dihydrofuran-5-acetate + CO2 (R03470, EC 4.1.1.44). Catalysed by 4-carboxymuconolactone decarboxylase: PSYCG_04235.
- Benzoate => (1R,6S)-1,6-Dihydroxycyclohexa-2,4-diene-1-carboxylate. Benzoate + NADPH + H+ + Oxygen <=> (1R,6S)-1,6-Dihydroxycyclohexa-2,4-diene-1-carboxylate + NADP+ (R05622, EC 1.14.12.10). Catalysed by benzoate/toluate 1,2-dioxygenase subunit alpha: PSYCG_06680; benzoate/toluate 1,2-dioxygenase subunit beta: PSYCG_06675; benzoate/toluate 1,2-dioxygenase reductase component: PSYCG_06670.
- 1-Hydroxymethylnaphthalene => 1-Naphthaldehyde. 1-Hydroxymethylnaphthalene + NAD+ <=> 1-Naphthaldehyde + NADH + H+ (R06917, EC 1.1.1.1). Catalysed by S-(hydroxymethyl)glutathione dehydrogenase / alcohol dehydrogenase: PSYCG_10550.
- (2-Naphthyl)methanol => 2-Naphthaldehyde. (2-Naphthyl)methanol + NAD+ <=> 2-Naphthaldehyde + NADH + H+ (R06927, EC 1.1.1.1). Catalysed by S-(hydroxymethyl)glutathione dehydrogenase / alcohol dehydrogenase: PSYCG_10550.
- 2-Fluorobenzoate => 6-Fluorocyclohexadiene-cis,cis-1,2-diol-1-carboxylate. 2-Fluorobenzoate + NADH + H+ + Oxygen <=> 6-Fluorocyclohexadiene-cis,cis-1,2-diol-1-carboxylate + NAD+ (R08101, EC 1.14.12.10). Catalysed by benzoate/toluate 1,2-dioxygenase subunit alpha: PSYCG_06680; benzoate/toluate 1,2-dioxygenase subunit beta: PSYCG_06675; benzoate/toluate 1,2-dioxygenase reductase component: PSYCG_06670.
- 3-Fluorobenzoate => 5-Fluorocyclohexadiene-cis,cis-1,2-diol-1-carboxylate. 3-Fluorobenzoate + NADH + H+ + Oxygen <=> 5-Fluorocyclohexadiene-cis,cis-1,2-diol-1-carboxylate + NAD+ (R08109, EC 1.14.12.10). Catalysed by benzoate/toluate 1,2-dioxygenase subunit alpha: PSYCG_06680; benzoate/toluate 1,2-dioxygenase subunit beta: PSYCG_06675; benzoate/toluate 1,2-dioxygenase reductase component: PSYCG_06670.
- 5-Fluorocyclohexadiene-cis,cis-1,2-diol-1-carboxylate => 4-Fluorocatechol. 5-Fluorocyclohexadiene-cis,cis-1,2-diol-1-carboxylate + NAD+ <=> 4-Fluorocatechol + NADH + CO2 + H+ (R08112, EC 1.3.1.25). Catalysed by dihydroxycyclohexadiene carboxylate dehydrogenase: benD.
- 4-Fluorobenzoate => 4-Fluorocyclohexadiene-cis,cis-1,2-diol-1-carboxylate. 4-Fluorobenzoate + NADH + H+ + Oxygen <=> 4-Fluorocyclohexadiene-cis,cis-1,2-diol-1-carboxylate + NAD+ (R08110, EC 1.14.12.10). Catalysed by benzoate/toluate 1,2-dioxygenase subunit alpha: PSYCG_06680; benzoate/toluate 1,2-dioxygenase subunit beta: PSYCG_06675; benzoate/toluate 1,2-dioxygenase reductase component: PSYCG_06670.
- 4-Fluorocyclohexadiene-cis,cis-1,2-diol-1-carboxylate => 4-Fluorocatechol. 4-Fluorocyclohexadiene-cis,cis-1,2-diol-1-carboxylate + NAD+ <=> 4-Fluorocatechol + NADH + CO2 + H+ (R08113, EC 1.3.1.25). Catalysed by dihydroxycyclohexadiene carboxylate dehydrogenase: benD.

Modules complete in this genome
- Benzoate degradation, benzoate => catechol / methylbenzoate => methylcatechol (M00551)
- Catechol ortho-cleavage, catechol => 3-oxoadipate (M00568)
